Cardiolipin Biosynthesis CL(14:0/16:0/16:1(9Z)/20:0) (SMP0082815, PW083833)

Organism: Caenorhabditis elegans
Category: Metabolic

Description:
Cardiolipin (CL) is an important component of the inner mitochondrial membrane where it constitutes about 20% of the total lipid composition. It is essential for the optimal function of numerous enzymes that are involved in mitochondrial energy metabolism (Wikipedia). Cardiolipin biosynthesis occurs mainly in the mitochondria, but there also exists an alternative synthesis route for CDP-diacylglycerol that takes place in the endoplasmic reticulum. This second route may supplement this pathway. All membrane-localized enzymes are coloured dark green in the image. First, dihydroxyacetone phosphate (or glycerone phosphate) from glycolysis is used by the cytosolic enzyme glycerol-3-phosphate dehydrogenase [NAD(+)] to synthesize sn-glycerol 3-phosphate. Second, the mitochondrial outer membrane enzyme glycerol-3-phosphate acyltransferase esterifies an acyl-group to the sn-1 position of sn-glycerol 3-phosphate to form 1-acyl-sn-glycerol 3-phosphate (lysophosphatidic acid or LPA). Third, the enzyme 1-acyl-sn-glycerol-3-phosphate acyltransferase converts LPA into phosphatidic acid (PA or 1,2-diacyl-sn-glycerol 3-phosphate) by esterifying an acyl-group to the sn-2 position of the glycerol backbone. PA is then transferred to the inner mitochondrial membrane to continue cardiolipin synthesis. Fourth, magnesium-dependent phosphatidate cytidylyltransferase catalyzes the conversion of PA into CDP-diacylglycerol. Fifth, CDP-diacylglycerol--glycerol-3-phosphate 3-phosphatidyltransferase synthesizes phosphatidylglycerophosphate (PGP). Sixth, phosphatidylglycerophosphatase and protein-tyrosine phosphatase dephosphorylates PGP to form phosphatidylglycerol (PG). Last, cardiolipin synthase catalyzes the synthesis of cardiolipin by transferring a phosphatidyl group from a second CDP-diacylglycerol to PG.

Steps:
1. NADH + Dihydroxyacetone phosphate + Hydrogen Ion => NAD + Glycerol 3-phosphate; catalyst: Glycerol-3-phosphate dehydrogenase [NAD(+)], cytoplasmic (gpdh-2)
2. Tetradecanoyl-CoA + Glycerol 3-phosphate => Coenzyme A + LPA(14:0/0:0); catalyst: Probable glycerol-3-phosphate acyltransferase, mitochondrial (acl-6)
3. Palmityl-CoA + LPA(14:0/0:0) => Coenzyme A + PA(14:0/16:0); catalyst: Putative 1-acyl-sn-glycerol-3-phosphate acyltransferase acl-1 (acl-1)
4. Transport: PA(14:0/16:0) [Mitochondrial Outer Membrane] => PA(14:0/16:0) [Mitochondrial Inner Membrane]
5. Cytidine triphosphate + PA(14:0/16:0) => CDP-DG(14:0/16:0) + Pyrophosphate; catalyst: Phosphatidate cytidylyltransferase (cdgs-1); EC 2.7.7.41
6. CDP-DG(14:0/16:0) + Glycerol 3-phosphate => PGP(14:0/16:0) + Cytidine monophosphate; catalyst: CDP-diacylglycerol--glycerol-3-phosphate 3-phosphatidyltransferase (pgs-1); EC 2.7.8.5
7. PGP(14:0/16:0) + Water => PG(14:0/16:0) + Phosphate; catalyst: Uncharacterized protein (F13D11.3)
8. CDP-DG(16:1(9Z)/20:0) + PG(14:0/16:0) => Cytidine monophosphate + CL(14:0/16:0/16:1(9Z)/20:0); catalyst: Probable cardiolipin synthase (CMP-forming) (crls-1)

Linked pathways:
Glycolysis via Dihydroxyacetone phosphate

Proteins:
Probable glycerol-3-phosphate dehydrogenase 2 (gpdh-2, P34517); Probable cardiolipin synthase (CMP-forming) (crls-1, O01916); Uncharacterized protein (F13D11.3, Q19388); CDP-diacylglycerol--glycerol-3-phosphate 3-phosphatidyltransferase (pgs-1, Q9BL79); Phosphatidate cytidylyltransferase (cdgs-1, P53439); Putative 1-acyl-sn-glycerol-3-phosphate acyltransferase acl-1 (acl-1, Q93841); Probable glycerol-3-phosphate acyltransferase, mitochondrial (acl-6, Q22949)

Metabolites:
CDP-DG(14:0/16:0); CDP-DG(16:1(9Z)/20:0); CL(14:0/16:0/16:1(9Z)/20:0); Coenzyme A; Cytidine monophosphate; Cytidine triphosphate; Dihydroxyacetone phosphate; Glycerol 3-phosphate; Hydrogen Ion; LPA(14:0/0:0); NAD; NADH; PA(14:0/16:0); PG(14:0/16:0); PGP(14:0/16:0); Palmityl-CoA; Phosphate; Pyrophosphate; Tetradecanoyl-CoA; Water

References:
PMID 22409430, PMID 28978773, PMID 26121959